One subsystem of B_thetaiotaomicron_VPI5482 (cumbof/muODE), a genome-scale metabolic model of an organism or community that the file does not name: 3 reactions and 7 genes.

1. malonyl-CoA carboxy-lyase (acetyl-CoA-forming), EC 4.1.1.9
   H+ + Malonyl-CoA -> CO2 + Acetyl-CoA  (cytosol)
   Genes: NC_004663_1_2842 or NC_004663_1_3443

2. Methylmalonyl-CoA carboxy-lyase, EC 4.1.1.9
   Methylmalonyl-CoA -> CO2 + Propionyl-CoA  (cytosol)
   Genes: ((NC_004663_1_1487 or NC_004663_1_1729 or NC_004663_1_1966) and (NC_004663_1_1732 or NC_004663_1_1739)) or NC_004663_1_2842 or NC_004663_1_3443

3. methylmalonyl-CoA carboxy-lyase, EC 4.1.1.9
   H+ + L-methylmalonyl-CoA -> CO2 + Propionyl-CoA  (cytosol)
   Genes: ((NC_004663_1_1487 or NC_004663_1_1729 or NC_004663_1_1966) and (NC_004663_1_1732 or NC_004663_1_1739)) or NC_004663_1_2842 or NC_004663_1_3443

Genes: NC_004663_1_2842, NC_004663_1_3443, NC_004663_1_1487, NC_004663_1_1729, NC_004663_1_1966, NC_004663_1_1732, NC_004663_1_1739

Subsystem: tetracenomycin C biosynthesis